Cardiolipin Biosynthesis CL(a-13:0/18:2(9Z,11Z)/i-20:0/a-13:0)[rac] (SMP0406875)

Organism: Mus musculus
Category: Metabolite Pathway / Metabolic

Description:
Cardiolipin (CL) is an important component of the inner mitochondrial membrane where it constitutes about 20% of the total lipid composition. It is essential for the optimal function of numerous enzymes that are involved in mitochondrial energy metabolism (Wikipedia). Cardiolipin biosynthesis occurs mainly in the mitochondria, but there also exists an alternative synthesis route for CDP-diacylglycerol that takes place in the endoplasmic reticulum. This second route may supplement this pathway. All membrane-localized enzymes are coloured dark green in the image. First, dihydroxyacetone phosphate (or glycerone phosphate) from glycolysis is used by the cytosolic enzyme glycerol-3-phosphate dehydrogenase [NAD(+)] to synthesize sn-glycerol 3-phosphate. Second, the mitochondrial outer membrane enzyme glycerol-3-phosphate acyltransferase esterifies an acyl-group to the sn-1 position of sn-glycerol 3-phosphate to form 1-acyl-sn-glycerol 3-phosphate (lysophosphatidic acid or LPA). Third, the enzyme 1-acyl-sn-glycerol-3-phosphate acyltransferase converts LPA into phosphatidic acid (PA or 1,2-diacyl-sn-glycerol 3-phosphate) by esterifying an acyl-group to the sn-2 position of the glycerol backbone. PA is then transferred to the inner mitochondrial membrane to continue cardiolipin synthesis. Fourth, magnesium-dependent phosphatidate cytidylyltransferase catalyzes the conversion of PA into CDP-diacylglycerol. Fifth, CDP-diacylglycerol--glycerol-3-phosphate 3-phosphatidyltransferase synthesizes phosphatidylglycerophosphate (PGP). Sixth, phosphatidylglycerophosphatase and protein-tyrosine phosphatase dephosphorylates PGP to form phosphatidylglycerol (PG). Last, cardiolipin synthase catalyzes the synthesis of cardiolipin by transferring a phosphatidyl group from a second CDP-diacylglycerol to PG. It requires a divalent metal cation cofactor.

Reactions among these elements:
1. Dihydroxyacetone phosphate + NADH => Glycerol 3-phosphate + NAD; enzyme: Glycerol-3-phosphate dehydrogenase [NAD(+)], cytoplasmic (Gpd1)
2. Anteisotridecanoyl-CoA + Glycerol 3-phosphate => Coenzyme A + LysoPA(a-13:0/0:0); enzyme: Glycerol-3-phosphate acyltransferase
3. LysoPA(a-13:0/0:0) + (9Z,11Z)-Octadecadienoyl-CoA => PA(a-13:0/18:2(9Z,11Z)) + Coenzyme A; enzyme: 1-Acyl-sn-glycerol-3-phosphate acyltransferase epsilon
4. Cytidine triphosphate + PA(a-13:0/18:2(9Z,11Z)) => Pyrophosphate + CDP-DG(a-13:0/18:2(9Z,11Z)); enzyme: Phosphatidate cytidylyltransferase 2
5. CDP-DG(a-13:0/18:2(9Z,11Z)) + Glycerol 3-phosphate => PGP(a-13:0/18:2(9Z,11Z)) + Cytidine monophosphate; enzyme: CDP-diacylglycerol--glycerol-3-phosphate 3-phosphatidyltransferase, mitochondrial

Proteins:
Glycerol-3-phosphate dehydrogenase [NAD(+)], cytoplasmic (Gpd1, P13707); Glycerol-3-phosphate dehydrogenase [NAD(+)], cytoplasmic (Gpd1, Q5DTS5); 1-Acyl-sn-glycerol-3-phosphate acyltransferase epsilon (Agpat5, Q9D1E8); 1-acyl-sn-glycerol-3-phosphate acyltransferase epsilon (Agpat5, Q8CGN6); Phosphatidate cytidylyltransferase 2 (Cds2, Q99L43); Phosphatidate cytidylyltransferase 2 (Cds2, Q6NSU1); CDP-diacylglycerol--glycerol-3-phosphate 3-phosphatidyltransferase, mitochondrial (Pgs1, Q8BHF7); CDP-diacylglycerol--glycerol-3-phosphate 3-phosphatidyltransferase, mitochondrial (Pgs1, Q8R4R7); Phosphatidylglycerophosphatase and protein-tyrosine phosphatase 1 (Ptpmt1, Q66GT5); Phosphatidylglycerophosphatase and protein-tyrosine phosphatase 1 (Ptpmt1, Q9D622); Glycerol-3-phosphate acyltransferase; Cardiolipin synthase

Genes in the diagram:
Gpam, Crls1

Metabolites:
(9Z,11Z)-Octadecadienoyl-CoA; Anteisotridecanoyl-CoA; CDP-DG(a-13:0/18:2(9Z,11Z)); CDP-DG(i-20:0/a-13:0); Coenzyme A; Cytidine monophosphate; Cytidine triphosphate; Dihydroxyacetone phosphate; Glycerol 3-phosphate; Hydrogen Ion; LysoPA(a-13:0/0:0); NAD; NADH; PA(a-13:0/18:2(9Z,11Z)); PG(16:0/16:0); PGP(a-13:0/18:2(9Z,11Z)); Phosphate; Pyrophosphate; Water

References:
PMID 3027100, PMID 3755721, PMID 3015943, PMID 1721057, PMID 16682971, PMID 16141072